Nucleotide excision repair - Leclercia sp. LSNIH1
KEGG pathway lei03420
Organism: Leclercia sp. LSNIH1 (Prokaryotes > Bacteria > Enterobacteria > Leclercia)
Derived from the reference map by orthology, which does not show that the pathway is active here.
Class: Genetic Information Processing > Replication and repair

## Genes
C2U54_13685: transcription-repair coupling factor [K03723; EC 5.6.2.4]
C2U54_06255: excinuclease ABC subunit UvrA [K03701]
C2U54_25740: excinuclease ABC subunit UvrA [K03701]
C2U54_11655: excinuclease ABC subunit B [K03702]
uvrC (C2U54_19320): excinuclease ABC subunit C [K03703]
C2U54_03720: DNA helicase II [K03657; EC 5.6.2.4]
C2U54_04565: DNA polymerase I [K02335; EC 2.7.7.7]
C2U54_05285: NAD-dependent DNA ligase LigB [K01972; EC 6.5.1.2]
ligA (C2U54_21670): DNA ligase [K01972; EC 6.5.1.2]
